Pathway: Other glycan degradation - Paenibacillus sp. Cedars
KEGG pathway pacu00511
Organism: Paenibacillus sp. Cedars (Prokaryotes > Bacteria > Bacilli > Paenibacillus)
Projected from a reference pathway through KEGG orthologs, so not all of it need apply to this organism.
Only part of this genome's gene assignments is listed here.
Class: Metabolism > Glycan biosynthesis and metabolism

[Genes]
- B9D94_27420: glycosyl hydrolase [K01201; EC 3.2.1.45]
